Drug metabolism in Escherichia coli MA6
Subsystem of AGORA2 Escherichia coli MA6, a genome-scale metabolic model of Escherichia coli MA6, version 2.01. It holds 184 reactions and 5 genes.

reaction | equation | compartment | EC | gene rule | PMID
1-hydroxy S-ibuprofen beta-glucuronidase | 1-hydroxy S-ibuprofen-glucuronide + H2O => 1-hydroxy S-ibuprofen + D-glucuronate + H+ | cytosol | - | 1005557.3.2513_56.peg or 1005557.3.2514_56.peg | -
1-OH-midazolam-glucuronide beta-glucuronidase | 1-OH-midazolam-glucuronide + H2O => 1-OH-midazolam + D-glucuronate | cytosol | - | 1005557.3.2513_56.peg or 1005557.3.2514_56.peg | -
2-hydroxy-atorvastatin-acyl-glucuronide beta-glucuronidase | 2-hydroxy-atorvastatin-acyl-glucuronide + H2O => 2-hydroxy-atorvastatin-acid / ortho-hydroxy-atorvastatin acid + D-glucuronate + H+ | cytosol | - | 1005557.3.2513_56.peg or 1005557.3.2514_56.peg | -
2-hydroxy-atorvastatin-lactone-glucuronide beta-glucuronidase | 2-hydroxy-atorvastatin-lactone-glucuronide + H2O => 2-hydroxy-atorvastatin-lactone / ortho-hydroxy-atorvastatin lactone + D-glucuronate | cytosol | - | 1005557.3.2513_56.peg or 1005557.3.2514_56.peg | -
2-hydroxy-S-ibuprofen beta-glucuronidase | 2-hydroxy S-ibuprofen-glucuronide + H2O => 2-hydroxy-S-ibuprofen + D-glucuronate + H+ | cytosol | - | 1005557.3.2513_56.peg or 1005557.3.2514_56.peg | -
2-Hydroxy Carbamazepine Glucuronide beta-glucuronidase | 2-Hydroxy Carbamazepine Glucuronide + H2O => 2-Hydroxycarbamazepine + D-glucuronate | cytosol | - | 1005557.3.2513_56.peg or 1005557.3.2514_56.peg | -
2-Hydroxymetronidazole Glucuronide beta-glucuronidase | 2-Hydroxymetronidazole Glucuronide + H2O => 2-Hydroxymetronidazole + D-glucuronate | cytosol | - | 1005557.3.2513_56.peg or 1005557.3.2514_56.peg | -
3-hydroxy S-ibuprofen beta-glucuronidase | 3-hydroxy S-ibuprofen-glucuronide + H2O => 3-hydroxy S-ibuprofen + D-glucuronate + H+ | cytosol | - | 1005557.3.2513_56.peg or 1005557.3.2514_56.peg | -
3-Hydroxy Carbamazepine Glucuronide beta-glucuronidase | 3-Hydroxy Carbamazepine Glucuronide + H2O => 3-Hydroxycarbamazepine + D-glucuronate | cytosol | - | 1005557.3.2513_56.peg or 1005557.3.2514_56.peg | -
3-Hydroxydesloratadine Glucuronide beta-glucuronidase | 3-Hydroxydesloratadine Glucuronide + H2O => 3-Hydroxydesloratadine + D-glucuronate | cytosol | - | 1005557.3.2513_56.peg or 1005557.3.2514_56.peg | -
3-Hydroxy N-Desethylamiodarone Glucuronide (3-Hydroxy_MDEA_Glc) (M15) beta-glucuronidase | 3-Hydroxy N-Desethylamiodarone Glucuronide (3-Hydroxy_MDEA_Glc) (M15) + H2O => 3-Hydroxy N-Desethylamiodarone (3-Hydroxy_MDEA) (M8) + D-glucuronate | cytosol | - | 1005557.3.2513_56.peg or 1005557.3.2514_56.peg | -
3-Hydroxymorphinan O-Glucuronide beta-glucuronidase | 3-Hydroxymorphinan O-Glucuronide + H2O => 3-Hydroxymorphinan + D-glucuronate | cytosol | - | 1005557.3.2513_56.peg or 1005557.3.2514_56.peg | -
4-Dehydroxytempol 1-O-Glucuronide beta-glucuronidase | 4-Dehydroxytempol 1-O-Glucuronide + H2O => 4-Dehydroxytempol + D-glucuronate + H+ | cytosol | - | 1005557.3.2513_56.peg or 1005557.3.2514_56.peg | -
4-OH-midazolam-glucuronide beta-glucuronidase | 4-OH-midazolam-glucuronide + H2O => 4-OH-midazolam + D-glucuronate | cytosol | - | 1005557.3.2513_56.peg or 1005557.3.2514_56.peg | -
4-Hydroxydiclofenac Glucuronide beta-glucuronidase | 4-Hydroxydiclofenac Glucuronide + H2O => 4-Hydroxydiclofenac + D-glucuronate + H+ | cytosol | - | 1005557.3.2513_56.peg or 1005557.3.2514_56.peg | -
4-Hydroxybenzyl Ketoprofen Glucuronide beta-glucuronidase | 4-Hydroxybenzyl Ketoprofen Glucuronide + H2O => 4-Hydroxybenzyl Ketoprofen + D-glucuronate + H+ | cytosol | - | 1005557.3.2513_56.peg or 1005557.3.2514_56.peg | -
4-Hydroxy Levamisole Glucuronide beta-glucuronidase | 4-Hydroxy Levamisole Glucuronide + H2O => 4-Hydroxy Levamisole (M1) + D-glucuronate | cytosol | - | 1005557.3.2513_56.peg or 1005557.3.2514_56.peg | -
4-Hydroxymethamphetamine Glucuronide beta-glucuronidase | 4-Hydroxymethamphetamine Glucuronide + H2O => 4-Hydroxymethamphetamine + D-glucuronate + H+ | cytosol | - | 1005557.3.2513_56.peg or 1005557.3.2514_56.peg | -
4-Hydroxypropranolol Glucuronide beta-glucuronidase | 4-Hydroxypropranolol Glucuronide + H2O => 4-Hydroxypropanolol + D-glucuronate | cytosol | - | 1005557.3.2513_56.peg or 1005557.3.2514_56.peg | -
4-Hydroxy Triazolam Glucuronide beta-glucuronidase | 4-Hydroxy Triazolam Glucuronide + H2O => 4-Hydroxytriazolam + D-glucuronate | cytosol | - | 1005557.3.2513_56.peg or 1005557.3.2514_56.peg | -
4-Hydroxyvoriconazole Glucuronide beta-glucuronidase | 4-Hydroxyvoriconazole Glucuronide + H2O => 4-Hydroxyvoriconazole + D-glucuronate + H+ | cytosol | - | 1005557.3.2513_56.peg or 1005557.3.2514_56.peg | -
5-hydroxy-fluvastatin-glucuronide beta-glucuronidase | 5-hydroxy-fluvastatin-glucuronide + H2O => 5-hydroxy-fluvastatin + D-glucuronate | cytosol | - | 1005557.3.2513_56.peg or 1005557.3.2514_56.peg | -
5-Hydroxy-Sulfapyridine-O-Glucuronide beta-glucuronidase | 5-Hydroxy-Sulfapyridine-O-Glucuronide + H2O => 5-Hydroxy-Sulfapyridine + D-glucuronate + H+ | cytosol | - | 1005557.3.2513_56.peg or 1005557.3.2514_56.peg | -
6-beta-OH-gliclazide-glucuronide beta-glucuronidase | 6-beta-OH-gliclazide-glucuronide + H2O => 6-beta-OH-gliclazide + D-glucuronate | cytosol | - | 1005557.3.2513_56.peg or 1005557.3.2514_56.peg | -
6-hydroxy-fluvastatin-glucuronide beta-glucuronidase | 6-hydroxy-fluvastatin-glucuronide + H2O => 6-hydroxy-fluvastatin + D-glucuronate | cytosol | - | 1005557.3.2513_56.peg or 1005557.3.2514_56.peg | -
7-beta-OH-gliclazide beta-glucuronidase | 7-beta-OH-gliclazide-glucuronide + H2O => 7-beta-OH-gliclazide + D-glucuronate | cytosol | - | 1005557.3.2513_56.peg or 1005557.3.2514_56.peg | -
7-hydroxy-Efavirenz Glucuronide beta-glucuronidase | 7-hydroxy-Efavirenz Glucuronide + H2O => 7-hydroxy-Efavirenz + D-glucuronate + H+ | cytosol | - | 1005557.3.2513_56.peg or 1005557.3.2514_56.peg | -
8 14-Dihydroxyefavirenz Glucuronide beta-glucuronidase | 8,14-Dihydroxyefavirenz Glucuronide + H2O => 8,14-Dihydroxyefavirenz + D-glucuronate + H+ | cytosol | - | 1005557.3.2513_56.peg or 1005557.3.2514_56.peg | -
8-hydroxy-Efavirenz Glucuronide beta-glucuronidase | 8-hydroxy-Efavirenz Glucuronide + H2O => 8-hydroxy-Efavirenz + D-glucuronate + H+ | cytosol | - | 1005557.3.2513_56.peg or 1005557.3.2514_56.peg | -
5-aminosalicylic acid acetylation | 5-Aminosalicylic Acid (Mesalamine) + Acetyl-CoA => N-Acetyl-5-Aminosalicylic Acid + CoA | cytosol | - | 1005557.3.2330_48.peg or 1005557.3.2331_48.peg | -
Acetaminophen glucuronide beta-glucuronidase | Acetaminophen glucuronide + H2O => acetaminophen/ paracetamol + D-glucuronate | cytosol | - | 1005557.3.2513_56.peg or 1005557.3.2514_56.peg | -
Acetaminophen Glucuronide beta-glucuronidase | Acetaminophen Glucuronide + H2O => acetaminophen/ paracetamol + D-glucuronate | cytosol | - | 1005557.3.2513_56.peg or 1005557.3.2514_56.peg | -
Acetyl 4-Aminobenzoylglycine Glucuronide beta-glucuronidase | Acetyl 4-Aminobenzoylglycine Glucuronide + H2O => Acetyl 4-Aminobenzoylglycine + D-glucuronate | cytosol | - | 1005557.3.2513_56.peg or 1005557.3.2514_56.peg | -
Glycerone Phosphate Phosphohydrolase (Fostamatinib), periplasmatic | O2 [periplasm] + R788 (Fostamatinib) [periplasm] => CO2 [periplasm] + H+ [cytosol] + phosphate [cytosol] + R406 [periplasm] | several | - | - | -
4-Hydroxyalprazolam Glucuronide beta-glucuronidase | 4-Hydroxyalprazolam Glucuronide + H2O => 4-Hydroxyalprazolam + D-glucuronate | cytosol | - | 1005557.3.2513_56.peg or 1005557.3.2514_56.peg | -
Alpha-Hydroxyalprazolam Glucuronide beta-glucuronidase | Alpha-Hydroxyalprazolam Glucuronide + H2O => Alpha-Hydroxyalprazolam + D-glucuronate | cytosol | - | 1005557.3.2513_56.peg or 1005557.3.2514_56.peg | -
Desmethylalfentanil Glucuronide (AM14 Glucuronide) beta-glucuronidase | Desmethylalfentanil Glucuronide (AM14 Glucuronide) + H2O => Desmethylalfentanil (AM14) + D-glucuronate + H+ | cytosol | - | 1005557.3.2513_56.peg or 1005557.3.2514_56.peg | -
AM1c-glucuronide (cyclosporine) beta-glucuronidase | AM1c-glucuronide (cyclosporine) + H2O => AM1c (cyclosporine) + D-glucuronate | cytosol | - | 1005557.3.2513_56.peg or 1005557.3.2514_56.peg | -
N-(4-Hydroxyphenyl)Propanamide Glucuronide (AM5 Glucuronide) beta-glucuronidase | N-(4-Hydroxyphenyl)Propanamide Glucuronide (AM5 Glucuronide) + H2O => N-(4-Hydroxyphenyl)Propanamide (AM5) + D-glucuronate + H+ | cytosol | - | 1005557.3.2513_56.peg or 1005557.3.2514_56.peg | -
Desmethylnoralfentanil Glucuronide (AM6 Glucuronide) beta-glucuronidase | Desmethylnoralfentanil Glucuronide (AM6 Glucuronide) + H2O => Desmethylnoralfentanil (AM6) + D-glucuronate + H+ | cytosol | - | 1005557.3.2513_56.peg or 1005557.3.2514_56.peg | -
Carboxylamiodarone Glucuronide (M19) beta-glucuronidase | Carboxylamiodarone Glucuronide (M19) + H2O => Carboxylamiodarone (M12) + D-glucuronate + H+ | cytosol | - | 1005557.3.2513_56.peg or 1005557.3.2514_56.peg | -
Amiodarone Glucuronide (M16) beta-glucuronidase | Amiodarone Glucuronide (M16) + H2O => Amiodarone + D-glucuronate + H+ | cytosol | - | 1005557.3.2513_56.peg or 1005557.3.2514_56.peg | -
Amantadine M6 Glucuronide beta-glucuronidase | Amantadine M6 Glucuronide + H2O => Oxidation Product Of M3 M6 + D-glucuronate | cytosol | - | 1005557.3.2513_56.peg or 1005557.3.2514_56.peg | -
4-Aminobenzoylglycine Glucuronide beta-glucuronidase | 4-Aminobenzoylglycine Glucuronide + H2O => 4-Aminobenzoylglycine + D-glucuronate | cytosol | - | 1005557.3.2513_56.peg or 1005557.3.2514_56.peg | -
atorvastatin-acyl-glucuronide / G2 beta-glucuronidase | atorvastatin-acyl-glucuronide / G2 => atorvastatin-lactone + D-glucuronate | cytosol | - | 1005557.3.2513_56.peg or 1005557.3.2514_56.peg | -
atorvastatin-ether-glucuronide -G1 beta-glucuronidase | atorvastatin-ether-glucuronide -G1 + 2 H2O => atorvastatin-acid + 2 D-glucuronate | cytosol | - | 1005557.3.2513_56.peg or 1005557.3.2514_56.peg | -
atorvastatin-lactone-ether-glucuronide / G3 beta-glucuronidase | atorvastatin-lactone-ether-glucuronide / G3 + H2O => atorvastatin-lactone + D-glucuronate | cytosol | - | 1005557.3.2513_56.peg or 1005557.3.2514_56.peg | -
Bis-(P-Hydroxy-Phenyl)-Pyridyl-2-Methane Glucuronide beta-glucuronidase | Bis-(P-Hydroxy-Phenyl)-Pyridyl-2-Methane Glucuronide + H2O => (Bis-(P-Hydroxyphenyl)-Pyridyl-2-Methane + D-glucuronate + H+ | cytosol | - | 1005557.3.2513_56.peg or 1005557.3.2514_56.peg | -
BILR M10 beta-glucuronidase | BILR M10 + H2O => BILR 355 + D-glucuronate + H+ | cytosol | - | 1005557.3.2513_56.peg or 1005557.3.2514_56.peg | -
BILR M12 beta-glucuronidase | BILR M12 + H2O => BILR M7 + D-glucuronate + H+ | cytosol | - | 1005557.3.2513_56.peg or 1005557.3.2514_56.peg | -
BILR M15 beta-glucuronidase | BILR M15 + H2O => BILR M14 + D-glucuronate + H+ | cytosol | - | 1005557.3.2513_56.peg or 1005557.3.2514_56.peg | -
BILR M16 beta-glucuronidase | BILR M16 + H2O => BILR 355 + D-glucuronate + H+ | cytosol | - | 1005557.3.2513_56.peg or 1005557.3.2514_56.peg | -
Bosentan Glucuronide beta-glucuronidase | Bosentan Glucuronide + H2O => Bosentan + D-glucuronate + H+ | cytosol | - | 1005557.3.2513_56.peg or 1005557.3.2514_56.peg | -
Benzoic Acid Glucuronide beta-glucuronidase | Benzoic Acid Glucuronide + H2O => benzoate + D-glucuronate + H+ | cytosol | - | 1005557.3.2513_56.peg or 1005557.3.2514_56.peg | -
Chloramphenicol Microbiota nitroreduction, periplasmatic | Chloramphenicol [periplasm] + H+ [cytosol] + NADPH [cytosol] <=> H2O [cytosol] + NADP+ [cytosol] + Nitrosochloramphenicol [periplasm] | several | - | - | -
S-carboxy ibuprofen beta-glucuronidase | S-carboxy ibuprofen glucuronide + H2O => S-carboxy ibuprofen + D-glucuronate + H+ | cytosol | - | 1005557.3.2513_56.peg or 1005557.3.2514_56.peg | -
Carbamazepine Glucuronide beta-glucuronidase | Carbamazepine Glucuronide + H2O => Carbamazepine + D-glucuronate | cytosol | - | 1005557.3.2513_56.peg or 1005557.3.2514_56.peg | -
Cytochrome Cbb3 oxidase (Ubiquinol), periplasmatic | 4 H+ [cytosol] + 0.5 O2 [cytosol] + Ubiquinol-8 [cytosol] => H2O [cytosol] + 4 H+ [periplasm] + Ubiquinone-8 [cytosol] | several | - | - | -
CD6168 Glucuronide beta-glucuronidase | CD6168 Glucuronide + H2O => CD6168 + D-glucuronate + 2 H+ | cytosol | - | 1005557.3.2513_56.peg or 1005557.3.2514_56.peg | -
Chloramphenicol 3-Glucuronide beta-glucuronidase | Chloramphenicol 3-Glucuronide + H2O => Chloramphenicol + D-glucuronate | cytosol | - | 1005557.3.2513_56.peg or 1005557.3.2514_56.peg | -
Carboxycelecoxib Glucuronide beta-glucuronidase | Carboxycelecoxib Glucuronide + H2O => Carboxycelecoxib + D-glucuronate + H+ | cytosol | - | 1005557.3.2513_56.peg or 1005557.3.2514_56.peg | -
Celecoxib Glucuronide beta-glucuronidase | Celecoxib Glucuronide + H2O => Celecoxib + D-glucuronate | cytosol | - | 1005557.3.2513_56.peg or 1005557.3.2514_56.peg | -
Clopidogrel Acyl-Beta-D-Glucuronide beta-glucuronidase | Clopidogrel Acyl-Beta-D-Glucuronide + H2O => Clopidogrel Carboxylic Acid + D-glucuronate | cytosol | - | 1005557.3.2513_56.peg or 1005557.3.2514_56.peg | -
cerivastatin-M1-glucuronide beta-glucuronidase | cerivastatin-M1-glucuronide + H2O => cerivastatin-M1 + D-glucuronate | cytosol | - | 1005557.3.2513_56.peg or 1005557.3.2514_56.peg | -
cerivastatin-M23-glucuronide beta-glucuronidase | cerivastatin-M23-glucuronide + H2O => cerivastatin-M23 + D-glucuronate | cytosol | - | 1005557.3.2513_56.peg or 1005557.3.2514_56.peg | -
Clonazepam Microbiota nitroreduction, periplasmatic | Clonazepam [periplasm] + 3 H+ [cytosol] + 3 NADPH [cytosol] <=> 7-Aminoclonazepam [periplasm] + 2 H2O [cytosol] + 3 NADP+ [cytosol] | several | - | - | -
Deaminated Amiodarone Glucuronide (M14) beta-glucuronidase | Deaminated Amiodarone Glucuronide (M14) + H2O => Deaminated Amiodarone (M5) + D-glucuronate | cytosol | - | 1005557.3.2513_56.peg or 1005557.3.2514_56.peg | -
Diclofenac Acyl Glucuronide beta-glucuronidase | Diclofenac Acyl Glucuronide + H2O => Diclofenac + D-glucuronate + H+ | cytosol | - | 1005557.3.2513_56.peg or 1005557.3.2514_56.peg | -
Di-N-Desethylamiodarone Glucuronide Conjugate (DDEA_Glc) beta-glucuronidase | Di-N-Desethylamiodarone Glucuronide Conjugate (DDEA_Glc) + H2O => Di-N-Desethylamiodarone (DDEA) + D-glucuronate | cytosol | - | 1005557.3.2513_56.peg or 1005557.3.2514_56.peg | -
Desmethylastemozole Glucuronide beta-glucuronidase | Desmethylastemozole Glucuronide + H2O => Desmethylastemizole + D-glucuronate | cytosol | - | 1005557.3.2513_56.peg or 1005557.3.2514_56.peg | -
Digoxin 16-Glucuronide beta-glucuronidase | Digoxin 16-Glucuronide + H2O => Digoxin + D-glucuronate + H+ | cytosol | - | 1005557.3.2513_56.peg or 1005557.3.2514_56.peg | -
Deleobuvir Glucuronide beta-glucuronidase | Deleobuvir Glucuronide + H2O => Deleobuvir + D-glucuronate + 2 H+ | cytosol | - | 1005557.3.2513_56.peg or 1005557.3.2514_56.peg | -
Donepezil Metabolite M11 beta-glucuronidase | Donepezil Metabolite M11 + H2O => 6-O-Desmethyldonepezil + D-glucuronate | cytosol | - | 1005557.3.2513_56.peg or 1005557.3.2514_56.peg | -
Donepezil Metabolite M12 beta-glucuronidase | Donepezil Metabolite M12 + H2O => 5-O-Desmethyl Donepezil + D-glucuronate | cytosol | - | 1005557.3.2513_56.peg or 1005557.3.2514_56.peg | -
Donepezil Metabolite M13 beta-glucuronidase | Donepezil Metabolite M13 + H2O => Donepezil Metabolite M9 + D-glucuronate | cytosol | - | 1005557.3.2513_56.peg or 1005557.3.2514_56.peg | -
Donepezil Metabolite M14 beta-glucuronidase | Donepezil Metabolite M14 + H2O => Donepezil Metabolite M9 + D-glucuronate | cytosol | - | 1005557.3.2513_56.peg or 1005557.3.2514_56.peg | -
Etravarine Dihydroxylated Glucuronide beta-glucuronidase | Etravarine Dihydroxylated Glucuronide + H2O => Etravarine Dihydroxylated (M4, M5, M6) + D-glucuronate + H+ | cytosol | - | 1005557.3.2513_56.peg or 1005557.3.2514_56.peg | -
Dihydroxyvoriconazole Glucuronide beta-glucuronidase | Dihydroxyvoriconazole Glucuronide + H2O => Dihydroxyvoriconazole + D-glucuronate + H+ | cytosol | - | 1005557.3.2513_56.peg or 1005557.3.2514_56.peg | -
Dextrorphan O-Glucuronide beta-glucuronidase | Dextrorphan O-Glucuronide + H2O => Dextrorphan + D-glucuronate + H+ | cytosol | - | 1005557.3.2513_56.peg or 1005557.3.2514_56.peg | -
Efavirenz Glucuronide beta-glucuronidase | Efavirenz Glucuronide + H2O => Efavirenz + D-glucuronate + H+ | cytosol | - | 1005557.3.2513_56.peg or 1005557.3.2514_56.peg | -
Eltrombopag Glucuronide (M2) beta-glucuronidase | Eltrombopag Glucuronide (M2) + H2O => Eltrombopag + D-glucuronate + H+ | cytosol | - | 1005557.3.2513_56.peg or 1005557.3.2514_56.peg | -
Eltrombopag M4 (Glucuronide Conjugate) beta-glucuronidase | Eltrombopag M4 (Glucuronide Conjugate) + H2O => D-glucuronate + H+ + Sb_Y (Intermediate Of M4) | cytosol | - | 1005557.3.2513_56.peg or 1005557.3.2514_56.peg | -
Estradiol-17-glucuronide beta-glucuronidase | 17beta-estradiol 3-glucosiduronic acid + H2O => Estradiol c + D-glucuronate + H+ | cytosol | - | 1005557.3.2513_56.peg or 1005557.3.2514_56.peg | -
Estriol-16-glucuronide beta-glucuronidase | 16-Glucuronide-estriol + H2O => Estriol c + D-glucuronate + H+ | cytosol | - | 1005557.3.2513_56.peg or 1005557.3.2514_56.peg | -
Estrone-3-glucuronide beta-glucuronidase | estrone 3-glucosiduronic acid + H2O => Estrone cytosol + D-glucuronate + H+ | cytosol | - | 1005557.3.2513_56.peg or 1005557.3.2514_56.peg | -
Ezetimibe Glucuronide beta-glucuronidase | Ezetimibe Glucuronide + H2O => Ezetimibe + D-glucuronate | cytosol | - | 1005557.3.2513_56.peg or 1005557.3.2514_56.peg | -
Cytosine Deaminase (5-Fluorocytosine) | 5-Fluorocytosine + H2O + H+ => 5-Fluorouracil + Ammonium | cytosol | - | 1005557.3.812.peg | -
Cytosine Deaminase (5-Fluorocytosine), periplasmatic | 5-Fluorocytosine + H2O + H+ => 5-Fluorouracil + Ammonium | periplasm | - | - | -
fluvstatin-glucuronide beta-glucuronidase | fluvstatin-glucuronide + H2O => fluvastatin + D-glucuronate | cytosol | - | 1005557.3.2513_56.peg or 1005557.3.2514_56.peg | -
des-isopropyl-dihydro-fluvastatin-tetranor-glucuronide beta-glucuronidase | des-isopropyl-dihydro-fluvastatin-tetranor-glucuronide + H2O => des-isopropyl-dihydro-fluvastatin-tetranor + D-glucuronate | cytosol | - | 1005557.3.2513_56.peg or 1005557.3.2514_56.peg | -
Galantamine Glucuronide beta-glucuronidase | Galantamine Glucuronide + H2O => D-glucuronate + Galantamine | cytosol | - | 1005557.3.2513_56.peg or 1005557.3.2514_56.peg | -
Gemfibrozil 1-O-Beta-Glucuronide beta-glucuronidase | Gemfibrozil 1-O-Beta-Glucuronide + H2O => D-glucuronate + Gemfibrozil + H+ | cytosol | - | 1005557.3.2513_56.peg or 1005557.3.2514_56.peg | -
M3 Glucuronide beta-glucuronidase | M3 Glucuronide + H2O => D-glucuronate + Gemfibrozil M3 (Benzoic Acid Metabolite) + H+ | cytosol | - | 1005557.3.2513_56.peg or 1005557.3.2514_56.peg | -
M2 Glucuronide beta-glucuronidase | M2 Glucuronide + H2O => D-glucuronate + Gemfibrozil M2 (Benzyl Alcohol Metabolite) + H+ | cytosol | - | 1005557.3.2513_56.peg or 1005557.3.2514_56.peg | -
M1 Glucuronide beta-glucuronidase | M1 Glucuronide + H2O => D-glucuronate + Gemfibrozil M1 (4-Ring Hydroxylated Metabolite) + H+ | cytosol | - | 1005557.3.2513_56.peg or 1005557.3.2514_56.peg | -
glucuronide-thiomethyl-acetaminophen conjugate beta-glucuronidase | glucuronide-thiomethyl-acetaminophen conjugate + H2O => D-glucuronate + thiomethyl-conjugate-acetaminophen | cytosol | - | 1005557.3.2513_56.peg or 1005557.3.2514_56.peg | -
H+/K+ Gastric/Non-Gastric P-ATPase And ABC ATPase, periplasmatic | ATP [cytosol] + H2O [cytosol] + potassium [periplasm] => ADP [cytosol] + H+ [periplasm] + potassium [cytosol] + phosphate [cytosol] | several | 3.6.3.10, 3.6.3.12 | - | -
Hesperetin 3 7-Diglucuronide beta-glucuronidase | H2O + Hesperetin 3,7-Diglucuronide => D-glucuronate + Hesperetin 7-O-Glucuronide (Aglycone Of Hesperidin) | cytosol | - | 1005557.3.2513_56.peg or 1005557.3.2514_56.peg | -
Hesperetin 7-O-Glucuronide (Aglycone Of Hesperidin) beta-glucuronidase | H2O + Hesperetin 7-O-Glucuronide (Aglycone Of Hesperidin) => D-glucuronate + Hesperetin | cytosol | - | 1005557.3.2513_56.peg or 1005557.3.2514_56.peg | -
Hesperetin 3 7-Diglucuronide beta-glucuronidase | H2O + Hesperetin 3,7-Diglucuronide => D-glucuronate + Hesperetin 3-O-Glucuronide (Aglycone Of Hesperidin) | cytosol | - | 1005557.3.2513_56.peg or 1005557.3.2514_56.peg | -
Hesperetin 3-O-Glucuronide (Aglycone Of Hesperidin) beta-glucuronidase | H2O + Hesperetin 3-O-Glucuronide (Aglycone Of Hesperidin) => D-glucuronate + Hesperetin | cytosol | - | 1005557.3.2513_56.peg or 1005557.3.2514_56.peg | -
Hesperetin 3-O-Glucuronide 7-Sulfate beta-glucuronidase | H2O + Hesperetin 3-O-Glucuronide 7-Sulfate => D-glucuronate + H+ + Hesperetin 7-O-Sulfate | cytosol | - | 1005557.3.2513_56.peg or 1005557.3.2514_56.peg | -
Hesperetin 7-O-Glucuronide 3-Sulfate beta-glucuronidase | H2O + Hesperetin 7-O-Glucuronide 3-Sulfate => D-glucuronate + H+ + Hesperetin 3-O-Sulfate | cytosol | - | 1005557.3.2513_56.peg or 1005557.3.2514_56.peg | -
ibuprofen acyl glucuronide beta-glucuronidase | H2O + ibuprofen acyl glucuronide => D-glucuronate + H+ + ibuprofen-S | cytosol | - | 1005557.3.2513_56.peg or 1005557.3.2514_56.peg | -
Indomethacin Glucuronide beta-glucuronidase | H2O + Indomethacin Glucuronide => D-glucuronate + H+ + Indomethacin | cytosol | - | 1005557.3.2513_56.peg or 1005557.3.2514_56.peg | -
Indanyl Glucuronide M1 beta-glucuronidase | H2O + Indanyl Glucuronide M1 => D-glucuronate + H+ + Indinavir | cytosol | - | 1005557.3.2513_56.peg or 1005557.3.2514_56.peg | -
5-aminosalicylic acid acetylation | Acetyl-CoA + Isoniazid <=> N-Acetylisoniazid + CoA | cytosol | - | 1005557.3.2330_48.peg or 1005557.3.2331_48.peg | -
Isosorbide 5-Mononitrate 2-Beta-D-Glucuronide beta-glucuronidase | H2O + Isosorbide 5-Mononitrate 2-Beta-D-Glucuronide => D-glucuronate + Isosorbide 5-Mononitrate | cytosol | - | 1005557.3.2513_56.peg or 1005557.3.2514_56.peg | -
Ketoprofen Glucuronide beta-glucuronidase | H2O + Ketoprofen Glucuronide => D-glucuronate + H+ + Ketoprofen (2-(3-Benzoylphenyl)Propionic Acid) | cytosol | - | 1005557.3.2513_56.peg or 1005557.3.2514_56.peg | -
Losartan-N1-glucuronide beta-glucuronidase | H2O + Losartan-N1-glucuronide => D-glucuronate + H+ + Losartan | cytosol | - | 1005557.3.2513_56.peg or 1005557.3.2514_56.peg | -
Losartan-M4 (glucuronide derivative) beta-glucuronidase | H2O + Losartan-M4 (glucuronide derivative) => D-glucuronate + H+ + Losartan-E3174/ losartan-M6 | cytosol | - | 1005557.3.2513_56.peg or 1005557.3.2514_56.peg | -
Losartan-N2-glucuronide / Losartan-M7 beta-glucuronidase | H2O + Losartan-N2-glucuronide / Losartan-M7 => D-glucuronate + H+ + Losartan | cytosol | - | 1005557.3.2513_56.peg or 1005557.3.2514_56.peg | -
Midazolam-glucuronide beta-glucuronidase | H2O + Midazolam-Glucuronide => D-glucuronate + H+ + Midazolam | cytosol | - | 1005557.3.2513_56.peg or 1005557.3.2514_56.peg | -
Midazolam Glucuronide beta-glucuronidase | H2O + Midazolam Glucuronide => D-glucuronate + Midazolam | cytosol | - | 1005557.3.2513_56.peg or 1005557.3.2514_56.peg | -
Misonidazole Glucuronide beta-glucuronidase | H2O + Misonidazole Glucuronide => D-glucuronate + Misonidazole | cytosol | - | 1005557.3.2513_56.peg or 1005557.3.2514_56.peg | -
Morphine 3-Glucuronide beta-glucuronidase | H2O + Morphine 3-Glucuronide => D-glucuronate + H+ + Morphine | cytosol | - | 1005557.3.2513_56.peg or 1005557.3.2514_56.peg | -
Morphine 6-Glucuronide beta-glucuronidase | H2O + Morphine 6-Glucuronide => D-glucuronate + H+ + Morphine | cytosol | - | 1005557.3.2513_56.peg or 1005557.3.2514_56.peg | -
Metronidazole Beta-D-Glucuronide beta-glucuronidase | H2O + Metronidazole Beta-D-Glucuronide => D-glucuronate + Metronidazole | cytosol | - | 1005557.3.2513_56.peg or 1005557.3.2514_56.peg | -
Nisoldipine (M5) Glucuronide beta-glucuronidase | H2O + Nisoldipine (M5) Glucuronide => D-glucuronate + H+ + Nisoldipine (M5) | cytosol | - | 1005557.3.2513_56.peg or 1005557.3.2514_56.peg | -
Norverapamil Glucuronide beta-glucuronidase | H2O + H+ + Norverapamil Glucuronide => D-glucuronate + Norverapamil | cytosol | - | 1005557.3.2513_56.peg or 1005557.3.2514_56.peg | -
beta-glucuronidase reaction product export Norverapamil, periplasmatic | Norverapamil [cytosol] => Norverapamil [periplasm] | several | - | - | -
Nitrazepam Microbiota nitroreduction, periplasmatic | 3 H+ [periplasm] + 3 NADPH [cytosol] + Nitrazepam, Benzalin, Neozepam [periplasm] <=> 7-Amino Nitrozepam [periplasm] + 2 H2O [periplasm] + 3 NADP+ [cytosol] | several | - | - | -
N-Hydroxylated Phenacetin Glucuronide beta-glucuronidase | N-Hydroxylated Phenacetin Glucuronide + H2O => N-Hydroxylated Phenacetin + D-glucuronate | cytosol | - | 1005557.3.2513_56.peg or 1005557.3.2514_56.peg | -
O-Desmethylepigalantamine Glucuronide beta-glucuronidase | H2O + O-Desmethylepigalantamine Glucuronide => D-glucuronate + O-Desmethylepigalantamine | cytosol | - | 1005557.3.2513_56.peg or 1005557.3.2514_56.peg | -
O-Desmethylgalantamine Glucuronide beta-glucuronidase | H2O + O-Desmethylgalantamine Glucuronide => D-glucuronate + O-Desmethylgalantamine | cytosol | - | 1005557.3.2513_56.peg or 1005557.3.2514_56.peg | -
Etravarine Monohydroxylated Glucuronide (M7) beta-glucuronidase | H2O + Etravarine Monohydroxylated Glucuronide (M7) => D-glucuronate + H+ + Etravarine Monohydroxylated (M1, M2, M3) | cytosol | - | 1005557.3.2513_56.peg or 1005557.3.2514_56.peg | -
Phenobarbital O-Glucuronide beta-glucuronidase | H2O + Phenobarbital O-Glucuronide => D-glucuronate + P-Hydroxyphenobarbital | cytosol | - | 1005557.3.2513_56.peg or 1005557.3.2514_56.peg | -
3-(3-Hydroxyphenyl)Propionate Glucuronide beta-glucuronidase | H2O + 3-(3-Hydroxyphenyl)Propionate Glucuronide => D-glucuronate + p-hydroxyphenylpropionic acid | cytosol | - | 1005557.3.2513_56.peg or 1005557.3.2514_56.peg | -
Phenacetin Glucuronide beta-glucuronidase | H2O + Phenacetin Glucuronide => N-Hydroxylated Phenacetin + D-glucuronate | cytosol | - | 1005557.3.2513_56.peg or 1005557.3.2514_56.peg | -
Probenecid Acyl Beta-D-Glucuronide beta-glucuronidase | H2O + Probenecid Acyl Beta-D-Glucuronide => D-glucuronate + H+ + Probenecid | cytosol | - | 1005557.3.2513_56.peg or 1005557.3.2514_56.peg | -
Prontosil Glucuronide beta-glucuronidase | H2O + Prontosil Glucuronide => D-glucuronate + Prontosil | cytosol | - | 1005557.3.2513_56.peg or 1005557.3.2514_56.peg | -
Propranolol Glucuronide beta-glucuronidase | H2O + Propranolol Glucuronide => D-glucuronate + Propranolol | cytosol | - | 1005557.3.2513_56.peg or 1005557.3.2514_56.peg | -
Paroxetine Mii Glucuronide beta-glucuronidase | H2O + Paroxetine Mii Glucuronide => D-glucuronate + H+ + Paroxetine Mii | cytosol | - | 1005557.3.2513_56.peg or 1005557.3.2514_56.peg | -
Paroxetine Mi Glucuronide beta-glucuronidase | H2O + Paroxetine Mi Glucuronide => D-glucuronate + H+ + Paroxetine Mi | cytosol | - | 1005557.3.2513_56.peg or 1005557.3.2514_56.peg | -
pitavastatin-glucuronide beta-glucuronidase | 2 H2O + pitavastatin-glucuronide => 2 D-glucuronate + 2 H+ + pitavastatin | cytosol | - | 1005557.3.2513_56.peg or 1005557.3.2514_56.peg | -
pravastatin glucuronide beta-glucuronidase | H2O + pravastatin glucuronide => D-glucuronate + pravastatin | cytosol | - | 1005557.3.2513_56.peg or 1005557.3.2514_56.peg | -
Lactam N-Glucuronide Of R406 beta-glucuronidase | H2O + Lactam N-Glucuronide Of R406 => D-glucuronate + H+ + R406 | cytosol | - | 1005557.3.2513_56.peg or 1005557.3.2514_56.peg | -
Glucuronide R529 beta-glucuronidase | H2O + Glucuronide R529 => D-glucuronate + H+ + R529 | cytosol | - | 1005557.3.2513_56.peg or 1005557.3.2514_56.peg | -
Regorafenib-glucuronide beta-glucuronidase | H2O + regorafenib-N-ß-glucuronide => D-glucuronate + H+ + Regorafenib | cytosol | - | 1005557.3.2513_56.peg or 1005557.3.2514_56.peg | -
Repaglinide Acyl-Beta-D-Glucuronide beta-glucuronidase | H2O + Repaglinide Acyl-Beta-D-Glucuronide => D-glucuronate + H+ + Repaglinide | cytosol | - | 1005557.3.2513_56.peg or 1005557.3.2514_56.peg | -
SKF 104557 Carbamyl Glucuronide beta-glucuronidase | H2O + SKF 104557 Carbamyl Glucuronide => CO2 + D-glucuronate + H+ + SKF 104557 (N-Despropyl Ropinirole) | cytosol | - | 1005557.3.2513_56.peg or 1005557.3.2514_56.peg | -
SKF 96990 Glucuronide beta-glucuronidase | H2O + SKF 96990 Glucuronide => D-glucuronate + SKF 96990 | cytosol | - | 1005557.3.2513_56.peg or 1005557.3.2514_56.peg | -
SKF 89124 Glucuronide beta-glucuronidase | H2O + SKF 89124 Glucuronide => D-glucuronate + Hydroxy Ropinirole | cytosol | - | 1005557.3.2513_56.peg or 1005557.3.2514_56.peg | -
rosuvastatin-glucuronide beta-glucuronidase | 2 H2O + rosuvastatin-glucuronide => 2 D-glucuronate + 2 H+ + rosuvastatin | cytosol | - | 1005557.3.2513_56.peg or 1005557.3.2514_56.peg | -
R-6-Hydroxywarfarin Glucuronate beta-glucuronidase | R-6-Hydroxywarfarin Glucuronate + H2O => R-6-Hydroxywarfarin + D-glucuronate + 2 H+ | cytosol | - | 1005557.3.2513_56.peg or 1005557.3.2514_56.peg | -
R-7-Hydroxy Warfarin Glucuronate beta-glucuronidase | R-7-Hydroxy Warfarin Glucuronate + H2O => R-7-Hydroxywarfarin + D-glucuronate + 2 H+ | cytosol | - | 1005557.3.2513_56.peg or 1005557.3.2514_56.peg | -
R-8-Hydroxywarfarin Glucuronate beta-glucuronidase | R-8-Hydroxywarfarin Glucuronate + H2O => R-8-Hydroxywarfarin + D-glucuronate + 2 H+ | cytosol | - | 1005557.3.2513_56.peg or 1005557.3.2514_56.peg | -
SCH 488128 beta-glucuronidase | H2O + SCH 488128 => Ezetimibe + D-glucuronate | cytosol | - | 1005557.3.2513_56.peg or 1005557.3.2514_56.peg | -
SCH 57871 Glucuronide beta-glucuronidase | H2O + SCH 57871 Glucuronide => D-glucuronate + SCH 57871 | cytosol | - | 1005557.3.2513_56.peg or 1005557.3.2514_56.peg | -
Selenate reductase (2-demethylmenaquinone), periplasmatic | 2-Demethylmenaquinol 8 [cytosol] + selenate [periplasm] => 2-Demethylmenaquinone 8 [cytosol] + H2O [periplasm] + selenite [periplasm] | several | - | - | -
Selenate reductase (Menaquinol), periplasmatic | Menaquinol 8 [cytosol] + selenate [periplasm] => H2O [periplasm] + Menaquinone 8 [cytosol] + selenite [periplasm] | several | - | - | -
Nw 1689 Acyl Glucuronide beta-glucuronidase | H2O + Nw 1689 Acyl Glucuronide => D-glucuronate + H+ + Nw 1689 (N-Dealkylated Safinamide) | cytosol | - | 1005557.3.2513_56.peg or 1005557.3.2514_56.peg | -
Sulfathiazole Glucuronide beta-glucuronidase | H2O + Sulfathiazole Glucuronide => D-glucuronate + Sulfathiazole | cytosol | - | 1005557.3.2513_56.peg or 1005557.3.2514_56.peg | -
simvastatin-acyl-glucuronide beta-glucuronidase | H2O + simvastatin-acyl-glucuronide => D-glucuronate + H+ + simvastatin dihydroxy acid form | cytosol | - | 1005557.3.2513_56.peg or 1005557.3.2514_56.peg | -
2-Sulfamoylacetylphenol Glucuronide beta-glucuronidase | H2O + 2-Sulfamoylacetylphenol Glucuronide => D-glucuronate + H+ + 2-Sulfamoylacetylphenol | cytosol | - | 1005557.3.2513_56.peg or 1005557.3.2514_56.peg | -
SN38 glucuronide beta-glucuronidase | H2O + SN38 glucuronide => D-glucuronate + H+ + SN-38 | cytosol | - | 1005557.3.2513_56.peg or 1005557.3.2514_56.peg | -
Sulfinpyrazone Glucuronide beta-glucuronidase | H2O + Sulfinpyrazone Glucuronide => D-glucuronate + Sulfinpyrazone | cytosol | - | 1005557.3.2513_56.peg or 1005557.3.2514_56.peg | -
Sulfinpyrazone Sulfone Glucuronide beta-glucuronidase | H2O + Sulfinpyrazone Sulfone Glucuronide => D-glucuronate + Sulfinpyrazone Sulfone | cytosol | - | 1005557.3.2513_56.peg or 1005557.3.2514_56.peg | -
Sitagliptin M3 (Ether Glucuronide Conjugate Of A Hydroxylated Derivative) beta-glucuronidase | H2O + Sitagliptin M3 (Ether Glucuronide Conjugate Of A Hydroxylated Derivative) => D-glucuronate + Sitagliptin | cytosol | - | 1005557.3.2513_56.peg or 1005557.3.2514_56.peg | -
Sitagliptin M4 (N-Carbomyl Glucuronide Conjugate) beta-glucuronidase | H2O + H+ + Sitagliptin M4 (N-Carbomyl Glucuronide Conjugate) => CO2 + D-glucuronate + Sitagliptin | cytosol | - | 1005557.3.2513_56.peg or 1005557.3.2514_56.peg | -
S-4-Hydroxywarfarin Glucuronate beta-glucuronidase | S-4-Hydroxywarfarin Glucuronate + H2O => S-4-Hydroxywarfarin + D-glucuronate + 2 H+ | cytosol | - | 1005557.3.2513_56.peg or 1005557.3.2514_56.peg | -
S-6-Hydroxywarfarin Glucuronate beta-glucuronidase | S-6-Hydroxywarfarin Glucuronate + H2O => S-6-Hydroxywarfarin + D-glucuronate + 2 H+ | cytosol | - | 1005557.3.2513_56.peg or 1005557.3.2514_56.peg | -
N-(2-Methyl-3-Chlorophenyl)-Anthranilic Acid beta-glucuronidase | H2O + N-(2-Methyl-3-Chlorophenyl)-Anthranilic Acid => D-glucuronate + H+ + Tolfenamic Acid | cytosol | - | 1005557.3.2513_56.peg or 1005557.3.2514_56.peg | -
Troglitazone Glucuronide beta-glucuronidase | H2O + Troglitazone Glucuronide => D-glucuronate + Troglitazone | cytosol | - | 1005557.3.2513_56.peg or 1005557.3.2514_56.peg | -
NAD(P) transhydrogenase, periplasmatic | 2 H+ [periplasm] + NADH [cytosol] + NADP+ [cytosol] => 2 H+ [cytosol] + NAD+ [cytosol] + NADPH [cytosol] | several | 1.6.1.1 | - | -
N-(2-Hydroxymethyl-3-Chlorophenyl)-Anthranilic Acid beta-glucuronidase | H2O + N-(2-Hydroxymethyl-3-Chlorophenyl)-Anthranilic Acid => D-glucuronate + H+ + Tolfenamic Acid 2 | cytosol | - | 1005557.3.2513_56.peg or 1005557.3.2514_56.peg | -
N-(2-Hydroxymethyl-3-Chloro-4-Hydroxyphenyl)-Anthranilic Acid beta-glucuronidase | H2O + N-(2-Hydroxymethyl-3-Chloro-4-Hydroxyphenyl)-Anthranilic Acid => D-glucuronate + H+ + Tolfenamic Acid 2A | cytosol | - | 1005557.3.2513_56.peg or 1005557.3.2514_56.peg | -
N-(2-Formyl-3-Chlorophenyl) Anthranilic Acid beta-glucuronidase | H2O + N-(2-Formyl-3-Chlorophenyl) Anthranilic Acid => D-glucuronate + H+ + Tolfenamic Acid 3 | cytosol | - | 1005557.3.2513_56.peg or 1005557.3.2514_56.peg | -
Tolfenamic Acid M4A beta-glucuronidase | H2O + Tolfenamic Acid M4A => D-glucuronate + H+ + Tolfenamic Acid 1A | cytosol | - | 1005557.3.2513_56.peg or 1005557.3.2514_56.peg | -
N-(2-Methyl-3- Chloro-4-Hydroxyphenyl)-Anthranilic Acid beta-glucuronidase | H2O + N-(2-Methyl-3- Chloro-4-Hydroxyphenyl)-Anthranilic Acid => D-glucuronate + H+ + Tolfenamic Acid 1A | cytosol | - | 1005557.3.2513_56.peg or 1005557.3.2514_56.peg | -
Tolfenamic Acid M5A beta-glucuronidase | H2O + Tolfenamic Acid M5A => D-glucuronate + Tolfenamic Acid 1B | cytosol | - | 1005557.3.2513_56.peg or 1005557.3.2514_56.peg | -
Tolfenamic Acid M5B beta-glucuronidase | H2O + Tolfenamic Acid M5B => D-glucuronate + N-(2-Methyl-3-Chloro-5-Hydroxyphenyl)-Anthranilic Acid | cytosol | - | 1005557.3.2513_56.peg or 1005557.3.2514_56.peg | -
N-(2-Methyl-3-Chloro-5-Hydroxyphenyl)-Anthranilic Acid beta-glucuronidase | H2O + N-(2-Methyl-3-Chloro-5-Hydroxyphenyl)-Anthranilic Acid => D-glucuronate + H+ + Tolfenamic Acid 1B | cytosol | - | 1005557.3.2513_56.peg or 1005557.3.2514_56.peg | -
N-(2-Carboxy-3-Chlorophenyl)-Anthranilic Acid beta-glucuronidase | H2O + N-(2-Carboxy-3-Chlorophenyl)-Anthranilic Acid => D-glucuronate + H+ + Tolfenamic Acid 4 | cytosol | - | 1005557.3.2513_56.peg or 1005557.3.2514_56.peg | -
N-(2-Methyl-3-Chloro-4-Metoxyphenyl)-Anthranilic Acid beta-glucuronidase | H2O + N-(2-Methyl-3-Chloro-4-Metoxyphenyl)-Anthranilic Acid => D-glucuronate + H+ + Tolfenamic Acid 1X | cytosol | - | 1005557.3.2513_56.peg or 1005557.3.2514_56.peg | -
Telmisartan Glucuronide beta-glucuronidase | H2O + Telmisartan Glucuronide => D-glucuronate + H+ + Telmisartan | cytosol | - | 1005557.3.2513_56.peg or 1005557.3.2514_56.peg | -
Tolcapone N-Acetyl Amino Glucuronide beta-glucuronidase | H2O + Tolcapone N-Acetyl Amino Glucuronide => D-glucuronate + Tolcapone N-Acetyl Amino Metabolite | cytosol | - | 1005557.3.2513_56.peg or 1005557.3.2514_56.peg | -
Tolcapone Amine Glucuronide beta-glucuronidase | H2O + Tolcapone Amine Glucuronide => D-glucuronate + Tolcapone Amine Derivative | cytosol | - | 1005557.3.2513_56.peg or 1005557.3.2514_56.peg | -
Tolcapone 3-Beta-D-Glucuronide beta-glucuronidase | H2O + Tolcapone 3-Beta-D-Glucuronide => D-glucuronate + Tolcapone | cytosol | - | 1005557.3.2513_56.peg or 1005557.3.2514_56.peg | -
Tempol 1-O-Glucuronide And 4-O-Glucoside beta-glucuronidase | H2O + Tempol 1-O-Glucuronide And 4-O-Glucoside => D-glucuronate + H+ + Tempol 4-O-Glucoside | cytosol | - | 1005557.3.2513_56.peg or 1005557.3.2514_56.peg | -
Tempol 4-O-Glucuronide beta-glucuronidase | H2O + Tempol 4-O-Glucuronide => D-glucuronate + H+ + Tempol Hydroxylamine | cytosol | - | 1005557.3.2513_56.peg or 1005557.3.2514_56.peg | -
thiomethyl-sulphoxide-acetaminophen-glucuronide beta-glucuronidase | H2O + thiomethyl-sulphoxide-acetaminophen-glucuronide => D-glucuronate + thiomethyl-sulphoxide-conjugate-acetaminophen | cytosol | - | 1005557.3.2513_56.peg or 1005557.3.2514_56.peg | -
Eltrombopag M3 (Glucuronide Conjugate) beta-glucuronidase | 2 S-Adenosyl-L-homocysteine + Eltrombopag M3 (Glucuronide Conjugate) + 4 H+ + 2 NADH => 2 S-Adenosyl-L-methionine + D-glucuronate + 2 NAD+ + Sb-611855 (Intermediate Of M3) | cytosol | - | 1005557.3.2513_56.peg or 1005557.3.2514_56.peg | -
glucuronide-conjugate of 3-methoxy-acetaminophen beta-glucuronidase | S-Adenosyl-L-methionine + glucuronide-conjugate of 3-methoxy-acetaminophen + H2O => 3-methoxy-acetaminophen + S-Adenosyl-L-homocysteine + D-glucuronate + H+ | cytosol | - | 1005557.3.2513_56.peg or 1005557.3.2514_56.peg | -

Genes: 1005557.3.2513_56.peg, 1005557.3.2514_56.peg, 1005557.3.2330_48.peg, 1005557.3.2331_48.peg, 1005557.3.812.peg